One subsystem of Path2Models BMID000000141599, a genome-scale metabolic model of Ailuropoda melanoleuca: 12 reactions and 5 genes.
The model assigns no subsystems; reactions are grouped by the KEGG pathway of their KEGG reaction, so a group may be only a fragment of its pathway. Arrows are two-way because the pipeline did not curate directions.

reaction | equation | compartment | EC | gene rule | PMID
R07943 | 1,7-dimethylxanthine <-> 1-methyl-7H-xanthine | intracellular | 1.14.14.1 | LOC100472774 | -
1-methylxanthine:oxygen oxidoreductase | hydrogen peroxide + 1-methyluric acid <-> 1-methyl-7H-xanthine + H2O + dioxygen | intracellular | 1.17.3.2 | XDH | -
R07959 | H(+) + NADH(2-) + dioxygen + 1,7-dimethylxanthine <-> 1-methyl-7H-xanthine + H2O + formaldehyde + NAD(+) | intracellular | 1.13.12.- | LOC100472774 | -
R07960 | H(+) + dioxygen + NADPH + 1,7-dimethylxanthine <-> 1-methyl-7H-xanthine + H2O + NADP(+) + formaldehyde | intracellular | 1.13.12.- | LOC100472774 | -
R07939 | H2O + NADP(+) + formaldehyde + 1,7-dimethylxanthine <-> H(+) + dioxygen + NADPH + caffeine | intracellular | 1.13.12.-, 1.14.14.1 | LOC100472774 | -
R07954 | H2O + formaldehyde + 1,7-dimethylxanthine + NAD(+) <-> H(+) + NADH(2-) + dioxygen + caffeine | intracellular | 1.13.12.- | LOC100472774 | -
R07981 | 2 H2O + 1,3,7-trimethyluric acid + dioxygen <-> CO(2) + hydrogen peroxide + 3,6,8-Trimethylallantoin | intracellular | 1.7.3.3 | LOC100470134 | -
3,7-dimethylxanthine:oxygen oxidoreductase | H2O + dioxygen + theobromine <-> hydrogen peroxide + 3,7-dimethyluric acid | intracellular | 1.17.3.2 | XDH | -
7-methylxanthine:oxygen oxidoreductase | H2O + dioxygen + 7-methylxanthine <-> hydrogen peroxide + 7-methylurate | intracellular | 1.17.3.2 | XDH | -
1,7-dimethylxanthine:oxygen oxidoreductase | H2O + dioxygen + 1,7-dimethylxanthine <-> hydrogen peroxide + 1,7-dimethyluric acid | intracellular | 1.17.3.2 | XDH or LOC100465091 or LOC100472774 | -
R07945 | 1,7-dimethylxanthine <-> 1,7-dimethyluric acid | intracellular | 1.14.14.1 | LOC100465091 or LOC100472774 or XDH | -
R07940 | 1,7-dimethylxanthine <-> 5-acetamido-6-formamido-3-methyluracil | intracellular | 2.3.1.5 | LOC100480317 | -

Genes: LOC100472774, XDH, LOC100470134, LOC100465091, LOC100480317

Subsystem: Caffeine metabolism